One subsystem of GCA_025147485.1 (dienerlab/2026_strain_course), a genome-scale metabolic model of an organism or community that the file does not name: 7 reactions and 2 genes.

reaction | equation | compartment | EC | gene rule | PMID
L-Aspartate:2-oxoglutarate aminotransferase | 2-Oxoglutarate + L-Aspartate <-> L-Glutamate + Oxaloacetate | cytosol | 2.6.1.1, 2.6.1.57, 2.6.1.27 | CP102263_1_2153 or CP102263_1_382 | -
L-Phenylalanine:2-oxoglutarate aminotransferase | 2-Oxoglutarate + L-Phenylalanine <-> L-Glutamate + Phenylpyruvate | cytosol | 2.6.1.1, 2.6.1.57, 2.6.1.27 | CP102263_1_2153 or CP102263_1_382 | -
L-Tyrosine:2-oxoglutarate aminotransferase | 2-Oxoglutarate + L-Tyrosine <-> L-Glutamate + p-hydroxyphenylpyruvate | cytosol | 2.6.1.1, 2.6.1.57, 2.6.1.27 | CP102263_1_2153 or CP102263_1_382 | -
L-Cysteine:2-oxoglutarate aminotransferase | 2-Oxoglutarate + L-Cysteine <-> L-Glutamate + Mercaptopyruvate | cytosol | 2.6.1.1, 2.6.1.57, 2.6.1.27 | CP102263_1_2153 or CP102263_1_382 | -
L-Cysteate:2-oxoglutarate aminotransferase | 2-Oxoglutarate + L-Cysteate <-> L-Glutamate + 3-Sulfopyruvate | cytosol | 2.6.1.1, 2.6.1.57, 2.6.1.27 | CP102263_1_2153 or CP102263_1_382 | -
3-Sulfino-L-alanine:2-oxoglutarate aminotransferase | 2-Oxoglutarate + 3-Sulfinoalanine <-> L-Glutamate + 3-Sulfinopyruvate | cytosol | 2.6.1.1, 2.6.1.57, 2.6.1.27 | CP102263_1_2153 or CP102263_1_382 | -
L-erythro-4-Hydroxyglutamate:2-oxoglutarate aminotransferase | 2-Oxoglutarate + (2S,4R)-2-amino-4-hydroxypentanedioate <-> L-Glutamate + (2R)-2-hydroxy-4-oxopentanedioate | cytosol | 2.6.1.1, 2.6.1.57, 2.6.1.27 | CP102263_1_2153 or CP102263_1_382 | -

Subsystem: sulfolactate degradation III